One subsystem of CLasA4_M14 (cristalzucsd/Liberibacter), a genome-scale metabolic model of an organism or community that the file does not name: 10 reactions and 7 genes.

reaction | equation | compartment | EC | gene rule | PMID
Beta-D-Glucose-6-phosphate NADP+ 1-oxoreductase | NADP+ + Beta D glucose 6 phosphate -> NADPH + H+ + 6-phospho-D-glucono-1,5-lactone | cytosol | 1.1.1.363, 1.1.1.49 | VBICanLib130745_0747 | -
6-phosphogluconolactonase | H2O + 6-phospho-D-glucono-1,5-lactone -> H+ + 6-Phospho-D-gluconate | cytosol | 3.1.1.31 | VBICanLib130745_0746 | -
UTP-glucose-1-phosphate uridylyltransferase (irreversible) | H+ + UTP + D-Glucose 1-phosphate <-> Diphosphate + UDPglucose | cytosol | 2.7.7.64, 2.7.7.9 | VBICanLib130745_0272 | -
Glucose transport via diffusion (extracellular to periplasm) | D-Glucose [extracellular space] <-> D-Glucose [periplasm] | several | - | - | -
Hexokinase (D-glucose:ATP) | ATP + D-Glucose -> H+ + ADP + D-Glucose 6-phosphate | cytosol | 2.7.1.1, 2.7.1.2 | VBICanLib130745_0175 | -
Glucose 6-phosphate dehydrogenase | NADP+ + D-Glucose 6-phosphate -> NADPH + H+ + 6-phospho-D-glucono-1,5-lactone | cytosol | 1.1.1.363, 1.1.1.49 | VBICanLib130745_0747 | -
Glucose-6-phosphate isomerase | D-Glucose 6-phosphate <-> D-Fructose 6-phosphate | cytosol | 5.3.1.9 | - | -
Phosphoglucomutase | D-Glucose 1-phosphate <-> D-Glucose 6-phosphate | cytosol | 5.4.2.2, 5.4.2.5, 5.4.2.8 | VBICanLib130745_1058 | -
Malic enzyme (NAD) | NAD+ + L-Malate -> CO2 + NADH + Pyruvate | cytosol | 1.1.1.38, 1.1.1.39 | VBICanLib130745_0017 | -
Pyruvate dehydrogenase | CoA + NAD+ + Pyruvate -> CO2 + NADH + Acetyl-CoA | cytosol | 1.2.1, 1.2.1.51, 1.2.4.1 | VBICanLib130745_0569 | -

Genes: VBICanLib130745_0747, VBICanLib130745_0272, VBICanLib130745_0175, VBICanLib130745_0017, VBICanLib130745_0569, VBICanLib130745_0746, VBICanLib130745_1058

Subsystem: Glycolysis